Organism: Bos taurus
Category: Metabolic
Propagated by homology from PW038712

Summary:
A triglyceride (TG, triacylglycerol, TAG, or triacylglyceride) is an ester derived from glycerol and three fatty acids. Triglycerides are the main constituents of body fat in humans and other animals, as well as vegetable fat. They are also present in the blood to enable the bidirectional transference of adipose fat and blood glucose from the liver, and are a major component of human skin oils. (Wikipedia) De novo biosynthesis of triglycerides is also known as the phosphatidic acid pathway, and it is mainly associated with the liver and adipose tissue. All membrane-localized enzymes are coloured dark green in the image. First, dihydroxyacetone phosphate (or glycerone phosphate) from glycolysis is used by the cytosolic enzyme glycerol-3-phosphate dehydrogenase [NAD(+)] to synthesize sn-glycerol 3-phosphate. Second, the mitochondrial outer membrane enzyme glycerol-3-phosphate acyltransferase esterifies an acyl-group to the sn-1 position of sn-glycerol 3-phosphate to form 1-acyl-sn-glycerol 3-phosphate (lysophosphatidic acid or LPA). The next three steps are localized to the endoplasmic reticulum membrane. The enzyme 1-acyl-sn-glycerol-3-phosphate acyltransferase converts LPA into phosphatidic acid (1,2-diacyl-sn-glycerol 3-phosphate) by esterifying an acyl-group to the sn-2 position of the glycerol backbone. Next, magnesium-dependent phosphatidate phosphatase catalyzes the conversion of phosphatidic acid into diacylglycerol. Last, the enzyme diacylglycerol O-acyltransferase synthesizes triacylglycerol from diacylglycerol and a fatty acyl-CoA.

Reactions among these elements:
1. Dihydroxyacetone phosphate + NADH => Glycerol 3-phosphate + NAD; catalyst: Glycerol-3-phosphate dehydrogenase [NAD(+)], cytoplasmic (GPD1)
2. Octanoyl-CoA + Glycerol 3-phosphate => Coenzyme A + LysoPA(8:0/0:0); catalyst: Glycerol-3-phosphate acyltransferase (GNPAT)
3. LysoPA(8:0/0:0) + Isodocosanoyl-CoA => Coenzyme A + PA(8:0/i-22:0); catalyst: 1-Acyl-sn-glycerol-3-phosphate acyltransferase (AGPAT1)
4. PA(8:0/i-22:0) + Water => DG(8:0/i-22:0/0:0) + Phosphate; catalyst: Phosphatidate phosphatase
5. DG(8:0/i-22:0/0:0) + Tridecanoyl-CoA => TG(8:0/i-22:0/13:0) + Coenzyme A; catalyst: Diacylglycerol O-acyltransferase

Proteins:
Glycerol-3-phosphate dehydrogenase [NAD(+)], cytoplasmic (GPD1, Q5EA88)

Metabolites:
Coenzyme A; DG(8:0/i-22:0/0:0); Dihydroxyacetone phosphate; Glycerol 3-phosphate; Hydrogen Ion; Isodocosanoyl-CoA; LysoPA(8:0/0:0); NAD; NADH; Octanoyl-CoA; PA(8:0/i-22:0); Phosphate; TG(8:0/i-22:0/13:0); Tridecanoyl-CoA; Water

Pathway: De Novo Triacylglycerol Biosynthesis TG(8:0/i-22:0/13:0) (PW164062)